Cardiolipin Biosynthesis CL(20:2(11Z,14Z)/18:2(9Z,12Z)/22:5(4Z,7Z,10Z,13Z,16Z)/22:5(7Z,10Z,13Z,16Z,19Z)) (SMP0242640)

Organism: Homo sapiens
Category: Metabolite Pathway / Metabolic

Description:
Cardiolipin (CL) is an important component of the inner mitochondrial membrane where it constitutes about 20% of the total lipid composition. It is essential for the optimal function of numerous enzymes that are involved in mitochondrial energy metabolism (Wikipedia). Cardiolipin biosynthesis occurs mainly in the mitochondria, but there also exists an alternative synthesis route for CDP-diacylglycerol that takes place in the endoplasmic reticulum. This second route may supplement this pathway. All membrane-localized enzymes are coloured dark green in the image. First, dihydroxyacetone phosphate (or glycerone phosphate) from glycolysis is used by the cytosolic enzyme glycerol-3-phosphate dehydrogenase [NAD(+)] to synthesize sn-glycerol 3-phosphate. Second, the mitochondrial outer membrane enzyme glycerol-3-phosphate acyltransferase esterifies an acyl-group to the sn-1 position of sn-glycerol 3-phosphate to form 1-acyl-sn-glycerol 3-phosphate (lysophosphatidic acid or LPA). Third, the enzyme 1-acyl-sn-glycerol-3-phosphate acyltransferase converts LPA into phosphatidic acid (PA or 1,2-diacyl-sn-glycerol 3-phosphate) by esterifying an acyl-group to the sn-2 position of the glycerol backbone. PA is then transferred to the inner mitochondrial membrane to continue cardiolipin synthesis. Fourth, magnesium-dependent phosphatidate cytidylyltransferase catalyzes the conversion of PA into CDP-diacylglycerol. Fifth, CDP-diacylglycerol--glycerol-3-phosphate 3-phosphatidyltransferase synthesizes phosphatidylglycerophosphate (PGP). Sixth, phosphatidylglycerophosphatase and protein-tyrosine phosphatase dephosphorylates PGP to form phosphatidylglycerol (PG). Last, cardiolipin synthase catalyzes the synthesis of cardiolipin by transferring a phosphatidyl group from a second CDP-diacylglycerol to PG. It requires a divalent metal cation cofactor.

Reactions among these elements:
1. Dihydroxyacetone phosphate + NADH => Glycerol 3-phosphate + NAD; catalysed by Glycerol-3-phosphate dehydrogenase [NAD(+)], cytoplasmic (GPD1)
2. Eicosadienoyl-CoA + Glycerol 3-phosphate => Coenzyme A + LysoPA(20:2(11Z,14Z)/0:0); catalysed by Glycerol-3-phosphate acyltransferase (GPAM)
3. LysoPA(20:2(11Z,14Z)/0:0) + Linoleoyl-CoA => PA(20:2(11Z,14Z)/18:2(9Z,12Z)) + Coenzyme A; catalysed by 1-Acyl-sn-glycerol-3-phosphate acyltransferase epsilon (AGPAT5)
4. Cytidine triphosphate + PA(20:2(11Z,14Z)/18:2(9Z,12Z)) => Pyrophosphate + CDP-DG(20:2(11Z,14Z)/18:2(9Z,12Z)); catalysed by Phosphatidate cytidylyltransferase 2 (CDS2)
5. CDP-DG(20:2(11Z,14Z)/18:2(9Z,12Z)) + Glycerol 3-phosphate => PGP(20:2(11Z,14Z)/18:2(9Z,12Z)) + Cytidine monophosphate; catalysed by CDP-diacylglycerol--glycerol-3-phosphate 3-phosphatidyltransferase, mitochondrial (PGS1)

Proteins:
Glycerol-3-phosphate dehydrogenase [NAD(+)], cytoplasmic (GPD1, P21695); 1-Acyl-sn-glycerol-3-phosphate acyltransferase epsilon (AGPAT5, Q9NUQ2); Phosphatidate cytidylyltransferase 2 (CDS2, O95674); CDP-diacylglycerol--glycerol-3-phosphate 3-phosphatidyltransferase, mitochondrial (PGS1, Q32NB8); Phosphatidylglycerophosphatase and protein-tyrosine phosphatase 1 (PTPMT1, Q8WUK0); Cardiolipin synthase (CRLS1, Q9UJA2); Glycerol-3-phosphate acyltransferase

Genes in the diagram:
GPAM

Metabolites:
CDP-DG(20:2(11Z,14Z)/18:2(9Z,12Z)); CDP-DG(22:5(4Z,7Z,10Z,13Z,16Z)/22:5(7Z,10Z,13Z,16Z,19Z)); Coenzyme A; Cytidine monophosphate; Cytidine triphosphate; Dihydroxyacetone phosphate; Eicosadienoyl-CoA; Glycerol 3-phosphate; Hydrogen Ion; Linoleoyl-CoA; LysoPA(20:2(11Z,14Z)/0:0); NAD; NADH; PA(20:2(11Z,14Z)/18:2(9Z,12Z)); PG(16:0/16:0); PGP(20:2(11Z,14Z)/18:2(9Z,12Z)); Phosphate; Pyrophosphate; Water

References:
PMID 16678169, PMID 21173190, PMID 22409430, PMID 18238778, PMID 16460752, PMID 24549054, PMID 7772607, PMID 14702039, PMID 17974005